One subsystem of Gut microbiome atlas model msp_0924, a genome-scale metabolic model of Methanobrevibacter smithii 2 (metagenomic species pangenome msp_0924): 5 reactions.
The model file names no subsystems; reactions are grouped by the subsystem or pathway that their identifiers have in BiGG, VMH, KEGG or MetaCyc, so a group may be only a fragment of its pathway.

reaction | equation | compartment | EC | gene rule | PMID
(R,R)-Tartrate hydro-lyase | Tartrate → H2O + Oxaloacetate | cytosol | 4.2.1.32, 4.2.1.81 | - | -
4-Hydroxy-2-oxoglutarate glyoxylate-lyase | 4-Hydroxy-2-oxoglutarate → Pyruvate + Glyoxalate | cytosol | 4.1.3.16, 4.1.1.3, 4.1.2.14 | - | -
Formate:NAD+ oxidoreductase | NAD + Formate → NADH + CO2 | cytosol | 1.2.1.2 | - | -
glycine synthase | NAD + Glycine + Tetrahydrofolate ⇌ NADH + CO2 + NH3 + 5-10-Methylenetetrahydrofolate | cytosol | 2.1.2.10 | - | -
L-Glutamate:ferredoxin oxidoreductase (transaminating) | 2-Oxoglutarate + L-Glutamine + 2 H+ + 2 Reducedferredoxin → 2 L-Glutamate + 2 Oxidizedferredoxin | cytosol | 1.4.7.1 | - | -

Subsystem: Glyoxylate and dicarboxylate metabolism